akk_GCF_018847135.1 (Zhangjyfree/fast-mic-manuscript): tetrahydrofolate biosynthesis II
Organism: an organism or community that the file does not name
4 reactions and 2 genes.

1. 10-Formyltetrahydrofolate:L-glutamate ligase (ADP-forming), EC 6.3.2.12
   ATP + L-Glutamate + 10-Formyltetrahydrofolate → Phosphate + H+ + ADP + 10-Formyl-THF-L-glutamate  (cytosol)
   Genes: NZ_CP072025_1_1071

2. 2-amino-4-hydroxy-6-hydroxymethyl-7,8-dihydropteridine:4-aminobenzoate 2-amino-4-hydroxydihydropteridine-6-methenyltransferase, EC 2.5.1.15
   ABEE + 6-hydroxymethyl dihydropterin → H2O + Dihydropteroate  (cytosol)
   Genes: NZ_CP072025_1_1464

3. 7,8-dihydropteroate:L-glutamate ligase (ADP-forming), EC 6.3.2.12
   ATP + L-Glutamate + Dihydropteroate → Phosphate + H+ + ADP + Dihydrofolate  (cytosol)
   Genes: NZ_CP072025_1_1071

4. 2-amino-4-hydroxy-6-hydroxymethyl-7,8-dihydropteridine-diphosphate:4-aminobenzoate 2-amino-4-hydroxydihydropteridine-6-methenyltransferase, EC 2.5.1.15
   ABEE + 2-Amino-4-hydroxy-6-hydroxymethyl-7-8-dihydropteridinediphosphate → PPi + H+ + Dihydropteroate  (cytosol)
   Genes: NZ_CP072025_1_1464

Genes: NZ_CP072025_1_1071, NZ_CP072025_1_1464